Generic genome-scale metabolic model of Homo sapiens (QuantitativeBiology/ai-hackathon-humangem): Glycosylphosphatidylinositol (GPI)-anchor biosynthesis
Organism: Homo sapiens
31 reactions and 27 genes.

reaction | equation | compartment | EC | gene rule | PMID
MAR07185: phosphatidylinositol N-acetylglucosaminyltransferase (PI pool) | PI pool + UDP-N-acetylglucosamine → H+ + N-acetyl-D-glucosaminylphosphatidylinositol + UDP | endoplasmic reticulum | 2.4.1.198 | (PIGQ and PIGH and PIGC and PIGA) or PYURF or PIGP or PIGY | -
MAR07186: phosphatidylinositol glycan anchor biosynthesis class L | H2O + N-acetyl-D-glucosaminylphosphatidylinositol → 6-(alpha-D-glucosaminyl)-1-phosphatidyl-1D-myo-inositol + acetate | endoplasmic reticulum | 3.5.1.89 | PIGL | -
MAR07187: phosphatidylinositol glycan anchor biosynthesis class W | 6-(alpha-D-glucosaminyl)-1-phosphatidyl-1D-myo-inositol + palmitoyl-CoA → CoA + glucosaminyl-acylphosphatidylinositol | endoplasmic reticulum | 2.3.-.- | PIGW | -
MAR08383: dolichyl-phosphate-D-mannose to dolichyl-phosphate conversion | dolichyl-phosphate-D-mannose + glucosaminyl-acylphosphatidylinositol → dolichyl-phosphate + H+ + mgacpail heparan sulfate | endoplasmic reticulum | 2.4.1.- | PIGM and PIGX | -
MAR08384: phosphatidylinositol glycan anchor biosynthesis class V | dolichyl-phosphate-D-mannose + mgacpail heparan sulfate → dolichyl-phosphate + H+ + m2gacpail heparan sulfate | endoplasmic reticulum | 2.4.1.- | PIGV | -
MAR08385: phosphatidylinositol glycan anchor biosynthesis class B | dolichyl-phosphate-D-mannose + m2gacpail heparan sulfate → dolichyl-phosphate + H+ + m3gacpail heparan sulfate | endoplasmic reticulum | 2.4.1.- | PIGB | -
MAR08393: m3gacpail heparan sulfate to 1,2-diacylglycerol-LD-PE pool conversion | m3gacpail heparan sulfate + PE-LD pool → 1,2-diacylglycerol-LD-PE pool + em3gacpail heparan sulfate | endoplasmic reticulum | - | PIGF or PIGO or PIGG | -
MAR08395: em3gacpail heparan sulfate to 1,2-diacylglycerol-LD-PE pool conversion | em3gacpail heparan sulfate + PE-LD pool → 1,2-diacylglycerol-LD-PE pool + emem2gacpail heparan sulfate | endoplasmic reticulum | - | PIGF or PIGG | -
MAR08399: phosphatidylinositol glycan anchor biosynthesis class N | emem2gacpail heparan sulfate + PE-LD pool → 1,2-diacylglycerol-LD-PE pool + gpi heparan sulfate | endoplasmic reticulum | 2.7.-.- | PIGN | -
MAR08404: glycophosphatidylinositol... to gpi_prot heparan sulfate conversion | glycophosphatidylinositol-(GPI)-anchored-protein-precursor + gpi heparan sulfate → gpi_prot heparan sulfate + gpi_sig | endoplasmic reticulum | 2.6.1.- | PIGS and PIGU and PIGT and PIGK and GPAA1 | -
MAR08405: post-GPI attachment to proteins inositol deacylase (gpi_prot heparan sulfate) | gpi_prot heparan sulfate + H2O → dgpi_prot heparan sulfate + H+ + palmitate | endoplasmic reticulum | 3.1.-.- | PGAP1 | -
MAR08397: phosphatidylinositol glycan anchor biosynthesis class N | em3gacpail heparan sulfate + PE-LD pool → 1,2-diacylglycerol-LD-PE pool + em2emgacpail heparan sulfate | endoplasmic reticulum | 2.7.-.- | PIGN | -
MAR08390: phosphatidylinositol glycan anchor biosynthesis class Z | dolichyl-phosphate-D-mannose + em2emgacpail heparan sulfate → dolichyl-phosphate + H+ + mem2emgacpail heparan sulfate | endoplasmic reticulum | 2.4.1.- | PIGZ | -
MAR08407: glycophosphatidylinositol-(GPI)-anchored-protein-precursor to gpi_sig conversion | glycophosphatidylinositol-(GPI)-anchored-protein-precursor + mem2emgacpail heparan sulfate → gpi_sig + mem2emgacpail_prot heparan sulfate | endoplasmic reticulum | 2.6.1.- | PIGS and PIGU and PIGT and PIGK and GPAA1 | -
MAR08398: em2emgacpail heparan sulfate to 1,2-diacylglycerol-LD-PE pool conversion | em2emgacpail heparan sulfate + PE-LD pool → 1,2-diacylglycerol-LD-PE pool + gpi heparan sulfate | endoplasmic reticulum | - | PIGF or PIGG | -
MAR08402: em2emgacpail heparan sulfate to em2emgacpail_prot heparan sulfate conversion | em2emgacpail heparan sulfate + glycophosphatidylinositol-(GPI)-anchored-protein-precursor → em2emgacpail_prot heparan sulfate + gpi_sig | endoplasmic reticulum | 2.6.1.- | PIGS and PIGU and PIGT and PIGK and GPAA1 | -
MAR08403: post-GPI attachment to proteins inositol deacylase | em2emgacpail_prot heparan sulfate + H2O → dem2emgacpail_prot heparan sulfate + H+ + palmitate | endoplasmic reticulum | 3.1.-.- | PGAP1 | -
MAR08394: phosphatidylinositol glycan anchor biosynthesis class N (m3gacpail heparan sulfate) | m3gacpail heparan sulfate + PE-LD pool → 1,2-diacylglycerol-LD-PE pool + m2emgacpail heparan sulfate | endoplasmic reticulum | 2.7.-.- | PIGN | -
MAR08389: phosphatidylinositol glycan anchor biosynthesis class Z | dolichyl-phosphate-D-mannose + m2emgacpail heparan sulfate → dolichyl-phosphate + H+ + m3emgacpail heparan sulfate | endoplasmic reticulum | 2.4.1.- | PIGZ | -
MAR08401: m3emgacpail heparan sulfate to 1,2-diacylglycerol-LD-PE pool conversion | m3emgacpail heparan sulfate + PE-LD pool → 1,2-diacylglycerol-LD-PE pool + mem2emgacpail heparan sulfate | endoplasmic reticulum | - | PIGF or PIGO or PIGG | -
MAR08396: m2emgacpail heparan sulfate to 1,2-diacylglycerol-LD-PE pool conversion | m2emgacpail heparan sulfate + PE-LD pool → 1,2-diacylglycerol-LD-PE pool + em2emgacpail heparan sulfate | endoplasmic reticulum | - | PIGF or PIGO or PIGG | -
MAR08406: glycophosphatidylinositol-(GPI)-anchored-protein-precursor to gpi_sig conversion | glycophosphatidylinositol-(GPI)-anchored-protein-precursor + m3gacpail heparan sulfate → gpi_sig + m3gacpail_prot heparan sulfate | endoplasmic reticulum | 2.6.1.- | PIGS and PIGU and PIGT and PIGK and GPAA1 | -
MAR08392: phosphatidylinositol glycan anchor biosynthesis class N (m2gacpail heparan sulfate) | m2gacpail heparan sulfate + PE-LD pool → 1,2-diacylglycerol-LD-PE pool + memgacpail heparan sulfate | endoplasmic reticulum | 2.7.-.- | PIGN | -
MAR08388: phosphatidylinositol glycan anchor biosynthesis class B | dolichyl-phosphate-D-mannose + memgacpail heparan sulfate → dolichyl-phosphate + H+ + m2emgacpail heparan sulfate | endoplasmic reticulum | 2.4.1.- | PIGB | -
MAR08391: phosphatidylinositol glycan anchor biosynthesis class N (mgacpail heparan sulfate) | mgacpail heparan sulfate + PE-LD pool → 1,2-diacylglycerol-LD-PE pool + emgacpail heparan sulfate | endoplasmic reticulum | 2.7.-.- | PIGN | -
MAR08387: phosphatidylinositol glycan anchor biosynthesis class V | dolichyl-phosphate-D-mannose + emgacpail heparan sulfate → dolichyl-phosphate + H+ + memgacpail heparan sulfate | endoplasmic reticulum | 2.4.1.- | PIGV | -
MAR07188: glycoprotein-phosphatidylinositol phosphatidohydrolase | 6-(alpha-D-glucosaminyl)-1-phosphatidyl-1D-myo-inositol + H2O → 6-(alpha-D-glucosaminyl)-1D-myo-inositol + 2 H+ + phosphatidate-LD-PI pool | endoplasmic reticulum | 3.1.4.50 | GPLD1 | -
MAR08378: dolichyl-beta-D-mannosyl-phosphate:protein-serine O-D-mannosyltransferase | dolichyl-phosphate + H+ + O-D-mannosylprotein ⇌ [protein]-L-serine + dolichyl-phosphate-D-mannose | cytosol | 2.4.1.109 | POMT2 or POMT1 | -
MAR08379: phosphatidylinositol N-acetylglucosaminyltransferase (PI pool) | PI pool + UDP-N-acetylglucosamine → H+ + N-acetyl-D-glucosaminylphosphatidylinositol + UDP | cytosol | 2.4.1.198 | (PIGQ and PIGH and PIGC and PIGA) or PYURF or PIGP or PIGY | -
MAR08380: phosphatidylinositol glycan anchor biosynthesis class L | H2O + N-acetyl-D-glucosaminylphosphatidylinositol → 6-(alpha-D-glucosaminyl)-1-phosphatidyl-1D-myo-inositol + acetate | cytosol | 3.5.1.89 | PIGL | -
MAR08381: phosphatidylinositol glycan anchor biosynthesis class W | 6-(alpha-D-glucosaminyl)-1-phosphatidyl-1D-myo-inositol + palmitoyl-CoA → CoA + glucosaminyl-acylphosphatidylinositol | cytosol | 2.3.-.- | PIGW | -